# Cardiolipin Biosynthesis CL(i-14:0/16:0/i-19:0/21:0) (SMP0235850)

Organism: Homo sapiens
Category: Metabolite Pathway / Metabolic

## Summary
Cardiolipin (CL) is an important component of the inner mitochondrial membrane where it constitutes about 20% of the total lipid composition. It is essential for the optimal function of numerous enzymes that are involved in mitochondrial energy metabolism (Wikipedia). Cardiolipin biosynthesis occurs mainly in the mitochondria, but there also exists an alternative synthesis route for CDP-diacylglycerol that takes place in the endoplasmic reticulum. This second route may supplement this pathway. All membrane-localized enzymes are coloured dark green in the image. First, dihydroxyacetone phosphate (or glycerone phosphate) from glycolysis is used by the cytosolic enzyme glycerol-3-phosphate dehydrogenase [NAD(+)] to synthesize sn-glycerol 3-phosphate. Second, the mitochondrial outer membrane enzyme glycerol-3-phosphate acyltransferase esterifies an acyl-group to the sn-1 position of sn-glycerol 3-phosphate to form 1-acyl-sn-glycerol 3-phosphate (lysophosphatidic acid or LPA). Third, the enzyme 1-acyl-sn-glycerol-3-phosphate acyltransferase converts LPA into phosphatidic acid (PA or 1,2-diacyl-sn-glycerol 3-phosphate) by esterifying an acyl-group to the sn-2 position of the glycerol backbone. PA is then transferred to the inner mitochondrial membrane to continue cardiolipin synthesis. Fourth, magnesium-dependent phosphatidate cytidylyltransferase catalyzes the conversion of PA into CDP-diacylglycerol. Fifth, CDP-diacylglycerol--glycerol-3-phosphate 3-phosphatidyltransferase synthesizes phosphatidylglycerophosphate (PGP). Sixth, phosphatidylglycerophosphatase and protein-tyrosine phosphatase dephosphorylates PGP to form phosphatidylglycerol (PG). Last, cardiolipin synthase catalyzes the synthesis of cardiolipin by transferring a phosphatidyl group from a second CDP-diacylglycerol to PG. It requires a divalent metal cation cofactor.

## Proteins
Glycerol-3-phosphate dehydrogenase [NAD(+)], cytoplasmic (GPD1, P21695); 1-Acyl-sn-glycerol-3-phosphate acyltransferase epsilon (AGPAT5, Q9NUQ2); Phosphatidate cytidylyltransferase 2 (CDS2, O95674); CDP-diacylglycerol--glycerol-3-phosphate 3-phosphatidyltransferase, mitochondrial (PGS1, Q32NB8); Phosphatidylglycerophosphatase and protein-tyrosine phosphatase 1 (PTPMT1, Q8WUK0); Cardiolipin synthase (CRLS1, Q9UJA2); Glycerol-3-phosphate acyltransferase

## Genes in the diagram
GPAM

## Metabolites
Coenzyme A; Cytidine monophosphate; Cytidine triphosphate; Dihydroxyacetone phosphate; Glycerol 3-phosphate; Hydrogen Ion; Isotetradecanoyl-CoA; LysoPA(i-14:0/0:0); NAD; NADH; PG(16:0/16:0); Phosphate; Pyrophosphate; Water

## Reactions among these elements
1. Dihydroxyacetone phosphate + NADH => Glycerol 3-phosphate + NAD; catalyst: Glycerol-3-phosphate dehydrogenase [NAD(+)], cytoplasmic (GPD1)
2. Isotetradecanoyl-CoA + Glycerol 3-phosphate => Coenzyme A + LysoPA(i-14:0/0:0); catalyst: Glycerol-3-phosphate acyltransferase (GPAM)

## References
PMID 16678169, PMID 21173190, PMID 22409430, PMID 16460752, PMID 24549054, PMID 7772607, PMID 14702039, PMID 17974005